# Cardiolipin Biosynthesis CL(11:0/11:0/a-13:0/i-22:0) (SMP0182720)

Organism: Homo sapiens
Category: Metabolite Pathway / Metabolic

## Description
Cardiolipin (CL) is an important component of the inner mitochondrial membrane where it constitutes about 20% of the total lipid composition. It is essential for the optimal function of numerous enzymes that are involved in mitochondrial energy metabolism (Wikipedia). Cardiolipin biosynthesis occurs mainly in the mitochondria, but there also exists an alternative synthesis route for CDP-diacylglycerol that takes place in the endoplasmic reticulum. This second route may supplement this pathway. All membrane-localized enzymes are coloured dark green in the image. First, dihydroxyacetone phosphate (or glycerone phosphate) from glycolysis is used by the cytosolic enzyme glycerol-3-phosphate dehydrogenase [NAD(+)] to synthesize sn-glycerol 3-phosphate. Second, the mitochondrial outer membrane enzyme glycerol-3-phosphate acyltransferase esterifies an acyl-group to the sn-1 position of sn-glycerol 3-phosphate to form 1-acyl-sn-glycerol 3-phosphate (lysophosphatidic acid or LPA). Third, the enzyme 1-acyl-sn-glycerol-3-phosphate acyltransferase converts LPA into phosphatidic acid (PA or 1,2-diacyl-sn-glycerol 3-phosphate) by esterifying an acyl-group to the sn-2 position of the glycerol backbone. PA is then transferred to the inner mitochondrial membrane to continue cardiolipin synthesis. Fourth, magnesium-dependent phosphatidate cytidylyltransferase catalyzes the conversion of PA into CDP-diacylglycerol. Fifth, CDP-diacylglycerol--glycerol-3-phosphate 3-phosphatidyltransferase synthesizes phosphatidylglycerophosphate (PGP). Sixth, phosphatidylglycerophosphatase and protein-tyrosine phosphatase dephosphorylates PGP to form phosphatidylglycerol (PG). Last, cardiolipin synthase catalyzes the synthesis of cardiolipin by transferring a phosphatidyl group from a second CDP-diacylglycerol to PG. It requires a divalent metal cation cofactor.

## Reactions among these elements
1. Dihydroxyacetone phosphate + NADH => Glycerol 3-phosphate + NAD; enzyme: Glycerol-3-phosphate dehydrogenase [NAD(+)], cytoplasmic (GPD1)

## Proteins
Glycerol-3-phosphate dehydrogenase [NAD(+)], cytoplasmic (GPD1, P21695); 1-Acyl-sn-glycerol-3-phosphate acyltransferase epsilon (AGPAT5, Q9NUQ2); Phosphatidate cytidylyltransferase 2 (CDS2, O95674); CDP-diacylglycerol--glycerol-3-phosphate 3-phosphatidyltransferase, mitochondrial (PGS1, Q32NB8); Phosphatidylglycerophosphatase and protein-tyrosine phosphatase 1 (PTPMT1, Q8WUK0); Cardiolipin synthase (CRLS1, Q9UJA2); Glycerol-3-phosphate acyltransferase

## Genes in the diagram
GPAM

## Metabolites
CDP-DG(a-13:0/i-22:0); Coenzyme A; Cytidine monophosphate; Cytidine triphosphate; Dihydroxyacetone phosphate; Glycerol 3-phosphate; Hydrogen Ion; NAD; NADH; PG(16:0/16:0); Phosphate; Pyrophosphate; Undecanoyl-CoA; Water

## References
PMID 16678169, PMID 21173190, PMID 22409430, PMID 18238778, PMID 16460752, PMID 24549054, PMID 7772607, PMID 14702039, PMID 17974005